One subsystem of iSynCJ816 (knicos/GEM), a genome-scale metabolic model of Synechocystis sp. PCC 6803: 5 reactions and 7 genes.

1. glucose-1-phosphate thymidylyltransferase, EC 2.7.7.24
   dTTP + D-Glucose 1-phosphate + H+ → dTDP-glucose + Diphosphate  (cytosol)
   Genes: sll0207

2. dTDPglucose 4,6-dehydratase, EC 4.2.1.46
   dTDP-glucose → dTDP-4-oxo-6-deoxy-D-glucose + H2O  (cytosol)
   Genes: slr0809 or slr0836

3. dTDP-4-dehydrorhamnose 3,5-epimerase, EC 5.1.3.13
   dTDP-4-oxo-6-deoxy-D-glucose → dTDP-4-dehydro-beta-L-rhamnose  (cytosol)
   Genes: slr0985 or slr1933

4. dTDP-4-dehydrorhamnose reductase, EC 1.1.1.133
   dTDP-4-dehydro-beta-L-rhamnose + H+ + NADPH → dTDP-L-rhamnose + NADP+  (cytosol)
   Genes: sll1395

5. glucose-1-phosphate cytidylyltransferase, EC 2.7.7.33
   CTP + D-Glucose 1-phosphate + H+ → CDP-glucose + Diphosphate  (cytosol)
   Genes: slr0983

Subsystem: Nucleotide sugars metabolism